Cardiolipin Biosynthesis CL(a-13:0/i-13:0/i-17:0/i-13:0) (SMP0045780, PW046686)

Organism: Homo sapiens
Category: Disease

Summary:
Cardiolipin (CL) is an important component of the inner mitochondrial membrane where it constitutes about 20% of the total lipid composition. It is essential for the optimal function of numerous enzymes that are involved in mitochondrial energy metabolism. (Wikipedia) Cardiolipin biosynthesis occurs mainly in the mitochondria, but there also exists an alternative synthesis route for CDP-diacylglycerol that takes place in the endoplasmic reticulum. This second route may supplement this pathway. All membrane-localized enzymes are coloured dark green in the image. First, dihydroxyacetone phosphate (or glycerone phosphate) from glycolysis is used by the cytosolic enzyme glycerol-3-phosphate dehydrogenase [NAD(+)] to synthesize sn-glycerol 3-phosphate. Second, the mitochondrial outer membrane enzyme glycerol-3-phosphate acyltransferase esterifies an acyl-group to the sn-1 position of sn-glycerol 3-phosphate to form 1-acyl-sn-glycerol 3-phosphate (lysophosphatidic acid or LPA). Third, the enzyme 1-acyl-sn-glycerol-3-phosphate acyltransferase converts LPA into phosphatidic acid (PA or 1,2-diacyl-sn-glycerol 3-phosphate) by esterifying an acyl-group to the sn-2 position of the glycerol backbone. PA is then transferred to the inner mitochondrial membrane to continue cardiolipin synthesis. Fourth, magnesium-dependent phosphatidate cytidylyltransferase catalyzes the conversion of PA into CDP-diacylglycerol. Fifth, CDP-diacylglycerol--glycerol-3-phosphate 3-phosphatidyltransferase synthesizes phosphatidylglycerophosphate (PGP). Sixth, phosphatidylglycerophosphatase and protein-tyrosine phosphatase dephosphorylates PGP to form phosphatidylglycerol (PG). Last, cardiolipin synthase catalyzes the synthesis of cardiolipin by transferring a phosphatidyl group from a second CDP-diacylglycerol to PG. It requires a divalent metal cation cofactor. Newly synthesized cardiolipins undergo remodeling, a process carried out by the enzyme tafazzin. A mutated tafazzin gene disrupts this post-synthetic remodeling and causes Barth syndrome (BTHS), an X-linked human disease (PMID: 16973164). BTHS patients seem to lack acyl specificity and consequently, many potential cardiolipin species can exist (PMID: 16226238).

Reactions:
1. NADH + Dihydroxyacetone phosphate + Hydrogen Ion => NAD + Glycerol 3-phosphate; enzyme: Glycerol-3-phosphate dehydrogenase [NAD(+)], cytoplasmic (GPD1)
2. Anteisotridecanoyl-CoA + Glycerol 3-phosphate => Coenzyme A + LPA(a-13:0/0:0); enzyme: Glycerol-3-phosphate acyltransferase 1, mitochondrial (GPAM)
3. LPA(a-13:0/0:0) + Isotridecanoyl-CoA => Coenzyme A + PA(a-13:0/i-13:0); enzyme: 1-acyl-sn-glycerol-3-phosphate acyltransferase epsilon (AGPAT5)
4. Cytidine triphosphate + PA(a-13:0/i-13:0) => CDP-DG(a-13:0/i-13:0) + Pyrophosphate; enzyme: Phosphatidate cytidylyltransferase 2 (CDS2); EC 2.7.7.41
5. CDP-DG(a-13:0/i-13:0) + Glycerol 3-phosphate => Cytidine monophosphate + PGP(a-13:0/i-13:0); enzyme: CDP-diacylglycerol--glycerol-3-phosphate 3-phosphatidyltransferase, mitochondrial (PGS1); EC 2.7.8.5
6. PGP(a-13:0/i-13:0) + Water => PG(a-13:0/i-13:0) + Phosphate; enzyme: Phosphatidylglycerophosphatase and protein-tyrosine phosphatase 1 (PTPMT1)
7. PG(a-13:0/i-13:0) + CDP-DG(i-17:0/i-13:0) => Cytidine monophosphate + CL(a-13:0/i-13:0/i-17:0/i-13:0); enzyme: Cardiolipin synthase (CRLS1)

Linked pathways:
Glycolysis via Dihydroxyacetone phosphate

Proteins:
Phosphatidate cytidylyltransferase 2 (CDS2, O95674); Cardiolipin synthase (CRLS1, Q9UJA2); CDP-diacylglycerol--glycerol-3-phosphate 3-phosphatidyltransferase, mitochondrial (PGS1, Q32NB8); Glycerol-3-phosphate acyltransferase 1, mitochondrial (GPAM, Q9HCL2); Glycerol-3-phosphate dehydrogenase [NAD(+)], cytoplasmic (GPD1, P21695); Phosphatidylglycerophosphatase and protein-tyrosine phosphatase 1 (PTPMT1, Q8WUK0); 1-acyl-sn-glycerol-3-phosphate acyltransferase epsilon (AGPAT5, Q9NUQ2)

Metabolites:
Anteisotridecanoyl-CoA; CDP-DG(a-13:0/i-13:0); CDP-DG(i-17:0/i-13:0); CL(a-13:0/i-13:0/i-17:0/i-13:0); Coenzyme A; Cytidine monophosphate; Cytidine triphosphate; Dihydroxyacetone phosphate; Glycerol 3-phosphate; Hydrogen Ion; Isotridecanoyl-CoA; LPA(a-13:0/0:0); NAD; NADH; PA(a-13:0/i-13:0); PG(a-13:0/i-13:0); PGP(a-13:0/i-13:0); Phosphate; Pyrophosphate; Water

References:
PMID 16678169, PMID 21173190, PMID 22409430, PMID 18238778, PMID 16460752, PMID 24549054, PMID 7772607, PMID 14702039, PMID 17974005